Drug metabolism - other enzymes - Mycobacterium leprae Br4923
KEGG pathway mlb00983
Organism: Mycobacterium leprae Br4923 (Prokaryotes > Bacteria > Actinomycetota > Mycobacterium)
Genes are placed on KEGG's reference pathway by orthology. The organism may not use every step.
Only part of this genome's gene assignments is listed here.
Class: Metabolism > Xenobiotics biodegradation and metabolism

Reactions:
5'-Deoxy-5-fluorocytidine => Doxifluridine (JP19/INN). 5'-Deoxy-5-fluorocytidine + H2O <=> 5'-Deoxy-5-fluorouridine + Ammonia (R08221, EC 3.5.4.5). Catalysed by cytidine deaminase: cdd (MLBr02174).
5-Fluorodeoxyuridine diphosphate => 5-Fluorodeoxyuridine triphosphate. ATP + 5-Fluorodeoxyuridine diphosphate <=> ADP + 5-Fluorodeoxyuridine triphosphate (R11895, EC 2.7.4.6). Catalysed by nucleoside-diphosphate kinase: ndk (MLBr01469).
5-Fluorodeoxyuridine triphosphate => 5-Fluorodeoxyuridine monophosphate. 5-Fluorodeoxyuridine triphosphate + H2O <=> 5-Fluorodeoxyuridine monophosphate + Diphosphate (R11896, EC 3.6.1.23). Catalysed by dUTP diphosphatase: dut (MLBr01028).
5-Fluorouridine diphosphate => 5-Fluorouridine triphosphate. ATP + 5-Fluorouridine diphosphate <=> ADP + 5-Fluorouridine triphosphate (R11894, EC 2.7.4.6). Catalysed by nucleoside-diphosphate kinase: ndk.
6-Methylmercaptopurine => 6-Methylthiopurine 5'-monophosphate ribonucleotide. 6-Methylmercaptopurine + 5-Phospho-alpha-D-ribose 1-diphosphate <=> 6-Methylthiopurine 5'-monophosphate ribonucleotide + Diphosphate (R08238, EC 2.4.2.8). Catalysed by hypoxanthine phosphoribosyltransferase: hpt (MLBr00214).
Mercaptopurine (INN) => 6-Thioinosine-5'-monophosphate. 6-Mercaptopurine + 5-Phospho-alpha-D-ribose 1-diphosphate <=> 6-Thioinosine-5'-monophosphate + Diphosphate (R08237, EC 2.4.2.8). Catalysed by hypoxanthine phosphoribosyltransferase: hpt.
6-Thioinosine-5'-monophosphate => 6-Thioxanthine 5'-monophosphate. 6-Thioinosine-5'-monophosphate + NAD+ + H2O <=> 6-Thioxanthine 5'-monophosphate + NADH + H+ (R08240, EC 1.1.1.205). Catalysed by IMP dehydrogenase: guaB2 (MLBr00387), guaB3 (MLBr00388).
6-Thioxanthine 5'-monophosphate => 6-Thioguanosine monophosphate. 6-Thioxanthine 5'-monophosphate + ATP + L-Glutamine + H2O <=> 6-Thioguanosine monophosphate + AMP + Diphosphate + L-Glutamate (R08244, EC 6.3.5.2). Catalysed by GMP synthase (glutamine-hydrolysing): guaA (MLBr00395).
6-Mercaptopurine ribonucleoside triphosphate => 6-Thioinosine-5'-monophosphate. 6-Mercaptopurine ribonucleoside triphosphate + H2O <=> 6-Thioinosine-5'-monophosphate + Diphosphate (R08243, EC 3.6.1.66). Catalysed by XTP/dITP diphosphohydrolase: MLBr01175.
Tioguanine (INN) => 6-Thioguanosine monophosphate. Thioguanine + 5-Phospho-alpha-D-ribose 1-diphosphate <=> 6-Thioguanosine monophosphate + Diphosphate (R08245, EC 2.4.2.8). Catalysed by hypoxanthine phosphoribosyltransferase: hpt.
